Microbial metabolism in diverse environments - Talaromyces rugulosus (part 1 of 2)
KEGG pathway trg01120
Organism: Talaromyces rugulosus (Eukaryotes > Fungi > Ascomycetes > Eurotiomycetes)
Derived from the reference map by orthology, which does not show that the pathway is active here.
Class: Pathway map

## Pentose phosphate pathway (Pentose phosphate cycle) (module M00004, complete in this genome)
1. beta-D-Glucose 6-phosphate <=> D-Glucono-1,5-lactone 6-phosphate. beta-D-Glucose 6-phosphate + NADP+ <=> D-Glucono-1,5-lactone 6-phosphate + NADPH + H+ (R02736, EC 1.1.1.363, 1.1.1.49). Catalysed by glucose-6-phosphate 1-dehydrogenase: TRUGW13939_04541. Alternatively: beta-D-Glucose 6-phosphate + NAD+ <=> D-Glucono-1,5-lactone 6-phosphate + NADH + H+ (R10907, EC 1.1.1.363). Catalysed by glucose-6-phosphate 1-dehydrogenase: TRUGW13939_04541.
2. D-Glucono-1,5-lactone 6-phosphate <=> 6-Phospho-D-gluconate. D-Glucono-1,5-lactone 6-phosphate + H2O <=> 6-Phospho-D-gluconate (R02035, EC 3.1.1.31). Catalysed by 6-phosphogluconolactonase: TRUGW13939_00370.
3. 6-Phospho-D-gluconate <=> D-Ribulose 5-phosphate. 6-Phospho-D-gluconate + NADP+ <=> D-Ribulose 5-phosphate + CO2 + NADPH + H+ (R01528, EC 1.1.1.44). Catalysed by 6-phosphogluconate dehydrogenase: TRUGW13939_06452, TRUGW13939_06545. Alternatively: 6-Phospho-D-gluconate + NAD+ <=> D-Ribulose 5-phosphate + CO2 + NADH + H+ (R10221, EC 1.1.1.343). Catalysed by 6-phosphogluconate dehydrogenase: TRUGW13939_06452, TRUGW13939_06545.
4. D-Ribulose 5-phosphate <=> D-Xylulose 5-phosphate (R01529, EC 5.1.3.1). Catalysed by ribulose-phosphate 3-epimerase: TRUGW13939_10933.
5. From the product of step 3: D-Ribulose 5-phosphate <=> D-Ribose 5-phosphate. D-Ribose 5-phosphate <=> D-Ribulose 5-phosphate (R01056, EC 5.3.1.6). Catalysed by ribose 5-phosphate isomerase A: TRUGW13939_05250; ribose 5-phosphate isomerase B: TRUGW13939_07774.
6. D-Ribose 5-phosphate + D-Xylulose 5-phosphate <=> Sedoheptulose 7-phosphate + D-Glyceraldehyde 3-phosphate. Sedoheptulose 7-phosphate + D-Glyceraldehyde 3-phosphate <=> D-Ribose 5-phosphate + D-Xylulose 5-phosphate (R01641, EC 2.2.1.1). Catalysed by transketolase: TRUGW13939_09385.
7. Sedoheptulose 7-phosphate + D-Glyceraldehyde 3-phosphate <=> D-Erythrose 4-phosphate + D-Fructose 6-phosphate (R08575, EC 2.2.1.2). Catalysed by transaldolase: TRUGW13939_05347, TRUGW13939_10667.
8. D-Erythrose 4-phosphate + D-Xylulose 5-phosphate <=> D-Fructose 6-phosphate + D-Glyceraldehyde 3-phosphate. D-Fructose 6-phosphate + D-Glyceraldehyde 3-phosphate <=> D-Erythrose 4-phosphate + D-Xylulose 5-phosphate (R01067, EC 2.2.1.1). Catalysed by transketolase: TRUGW13939_09385.
9. D-Fructose 6-phosphate <=> alpha-D-Glucose 6-phosphate. alpha-D-Glucose 6-phosphate <=> D-Fructose 6-phosphate (R13199, EC 5.3.1.9). Catalysed by glucose-6-phosphate isomerase: TRUGW13939_01874.
10. alpha-D-Glucose 6-phosphate <=> beta-D-Glucose 6-phosphate (R02739, EC 5.1.3.15, 5.3.1.9). Catalysed by glucose-6-phosphate 1-epimerase: TRUGW13939_00741; glucose-6-phosphate isomerase: TRUGW13939_01874.

## Formaldehyde assimilation, xylulose monophosphate pathway (module M00344, complete in this genome)
1. Formaldehyde <=> Glycerone. D-Xylulose 5-phosphate + Formaldehyde <=> D-Glyceraldehyde 3-phosphate + Glycerone (R01440, EC 2.2.1.3). Catalysed by dihydroxyacetone synthase: TRUGW13939_01504, TRUGW13939_05090.
2. Glycerone <=> Glycerone phosphate. ATP + Glycerone <=> ADP + Glycerone phosphate (R01011, EC 2.7.1.29). Catalysed by triose/dihydroxyacetone kinase / FAD-AMP lyase (cyclizing): TRUGW13939_05491.
3. Glycerone phosphate <=> D-Fructose 1,6-bisphosphate. D-Fructose 1,6-bisphosphate <=> Glycerone phosphate + D-Glyceraldehyde 3-phosphate (R01068, EC 4.1.2.13). Catalysed by fructose-bisphosphate aldolase, class II: TRUGW13939_04041, TRUGW13939_06750.
4. D-Fructose 1,6-bisphosphate <=> D-Fructose 6-phosphate. D-Fructose 1,6-bisphosphate + H2O <=> D-Fructose 6-phosphate + Orthophosphate (R00762, EC 3.1.3.11). Catalysed by fructose-1,6-bisphosphatase I: TRUGW13939_02834.

## Assimilatory sulfate reduction, sulfate => H2S (module M00176, complete in this genome)
1. Sulfate <=> Adenylyl sulfate. ATP + Sulfate <=> Diphosphate + Adenylyl sulfate (R00529, EC 2.7.7.4). Catalysed by sulfate adenylyltransferase: TRUGW13939_11124.
2. Adenylyl sulfate <=> 3'-Phosphoadenylyl sulfate. ATP + Adenylyl sulfate <=> ADP + 3'-Phosphoadenylyl sulfate (R00509, EC 2.7.1.25). Catalysed by adenylylsulfate kinase: TRUGW13939_03089.
3. 3'-Phosphoadenylyl sulfate <=> Sulfite. Thioredoxin + 3'-Phosphoadenylyl sulfate <=> Thioredoxin disulfide + Sulfite + Adenosine 3',5'-bisphosphate (R02021, EC 1.8.4.8). Catalysed by phosphoadenosine phosphosulfate reductase: TRUGW13939_11123.
4. Sulfite <=> Hydrogen sulfide. Hydrogen sulfide + 3 NADP+ + 3 H2O <=> Sulfite + 3 NADPH + 3 H+ (R00858, EC 1.8.1.2). Catalysed by sulfite reductase (NADPH) flavoprotein alpha-component: TRUGW13939_05923; sulfite reductase (NADPH) hemoprotein beta-component: TRUGW13939_05141.

## Assimilatory nitrate reduction, nitrate => ammonia (module M00531, complete in this genome)
1. Nitrate <=> Nitrite. Nitrite + NAD+ + H2O <=> Nitrate + NADH + H+ (R00794, EC 1.7.1.1, 1.7.1.2). Catalysed by nitrate reductase (NAD(P)H): TRUGW13939_05030, TRUGW13939_09494. Alternatively: Nitrite + NADP+ + H2O <=> Nitrate + NADPH + H+ (R00796, EC 1.7.1.2, 1.7.1.3). Catalysed by nitrate reductase (NAD(P)H): TRUGW13939_05030, TRUGW13939_09494.
2. Nitrite <=> Ammonia. Ammonia + 3 NAD+ + 2 H2O <=> Nitrite + 3 NADH + 3 H+ (R00787, EC 1.7.1.4). Catalysed by nitrite reductase (NAD(P)H): TRUGW13939_09493. Alternatively: Ammonia + 3 NADP+ + 2 H2O <=> Nitrite + 3 NADPH + 3 H+ (R00789, EC 1.7.1.4). Catalysed by nitrite reductase (NAD(P)H): TRUGW13939_09493.

## Galacturonate degradation, fungi, galacturonate => glycerol (module M00630, complete in this genome)
1. D-Galacturonate <=> L-Galactonate. L-Galactonate + NADP+ <=> D-Galacturonate + NADPH + H+ (R07676, EC 1.1.1.365, 1.1.1.-). Catalysed by D-galacturonate reductase: TRUGW13939_03809; D-galacturonate reductase: TRUGW13939_01503, TRUGW13939_07843. Alternatively: L-Galactonate + NAD+ <=> D-Galacturonate + NADH + H+ (R10565, EC 1.1.1.-). Catalysed by D-galacturonate reductase: TRUGW13939_03809.
2. L-Galactonate <=> 2-Dehydro-3-deoxy-L-galactonate. L-Galactonate <=> 2-Dehydro-3-deoxy-L-galactonate + H2O (R10532, EC 4.2.1.146). Catalysed by L-galactonate dehydratase: TRUGW13939_01876, TRUGW13939_04485.
3. 2-Dehydro-3-deoxy-L-galactonate <=> L-Glyceraldehyde. 2-Dehydro-3-deoxy-L-galactonate <=> Pyruvate + L-Glyceraldehyde (R10550, EC 4.1.2.54). Catalysed by L-threo-3-deoxy-hexylosonate aldolase: TRUGW13939_03810.
4. L-Glyceraldehyde <=> Glycerol. L-Glyceraldehyde + NADPH + H+ <=> Glycerol + NADP+ (R10563, EC 1.1.1.372). Catalysed by L-glyceraldehyde reductase: TRUGW13939_08392.

## Reductive pentose phosphate cycle (Calvin cycle) (module M00165, partly present)
1. CO2 + D-Ribulose 1,5-bisphosphate <=> 3-Phospho-D-glycerate. Reaction R00024. No gene is listed for this step.
2. 3-Phospho-D-glycerate <=> 3-Phospho-D-glyceroyl phosphate. ATP + 3-Phospho-D-glycerate <=> ADP + 3-Phospho-D-glyceroyl phosphate (R01512, EC 2.7.2.3). Catalysed by phosphoglycerate kinase: TRUGW13939_03138.
3. 3-Phospho-D-glyceroyl phosphate <=> D-Glyceraldehyde 3-phosphate. D-Glyceraldehyde 3-phosphate + Orthophosphate + NAD+ <=> 3-Phospho-D-glyceroyl phosphate + NADH + H+ (R01061, EC 1.2.1.12). Catalysed by glyceraldehyde 3-phosphate dehydrogenase (phosphorylating): TRUGW13939_02637.
4. D-Glyceraldehyde 3-phosphate <=> Glycerone phosphate (R01015, EC 5.3.1.1). Catalysed by triosephosphate isomerase (TIM): TRUGW13939_05460, TRUGW13939_07775.
5. D-Glyceraldehyde 3-phosphate + Glycerone phosphate <=> D-Fructose 1,6-bisphosphate. Reaction R01068 (TRUGW13939_04041, TRUGW13939_06750), as in step 3 of module M00344.
6. D-Fructose 1,6-bisphosphate <=> D-Fructose 6-phosphate. Reaction R00762 (TRUGW13939_02834), as in step 4 of module M00344.
7. D-Fructose 6-phosphate + D-Glyceraldehyde 3-phosphate <=> D-Erythrose 4-phosphate + D-Xylulose 5-phosphate. Reaction R01067 (TRUGW13939_09385), as in step 8 of module M00004.
8. D-Erythrose 4-phosphate + Glycerone phosphate <=> Sedoheptulose 1,7-bisphosphate. Sedoheptulose 1,7-bisphosphate <=> Glycerone phosphate + D-Erythrose 4-phosphate (R01829, EC 4.1.2.13). Catalysed by fructose-bisphosphate aldolase, class II: TRUGW13939_04041, TRUGW13939_06750.
9. From the product of step 7: D-Erythrose 4-phosphate + D-Fructose 6-phosphate <=> Sedoheptulose 7-phosphate + D-Glyceraldehyde 3-phosphate. Reaction R08575 (TRUGW13939_05347, TRUGW13939_10667), as in step 7 of module M00004.
10. From the product of step 8: Sedoheptulose 1,7-bisphosphate <=> Sedoheptulose 7-phosphate. Reaction R01845. No gene is listed for this step.
11. Sedoheptulose 7-phosphate + D-Glyceraldehyde 3-phosphate <=> D-Ribose 5-phosphate + D-Xylulose 5-phosphate. Reaction R01641 (TRUGW13939_09385), as in step 6 of module M00004.
12. D-Ribose 5-phosphate <=> D-Ribulose 5-phosphate. Reaction R01056 (TRUGW13939_05250, TRUGW13939_07774), as in step 5 of module M00004.
13. From the product of step 11: D-Xylulose 5-phosphate <=> D-Ribulose 5-phosphate. Reaction R01529 (TRUGW13939_10933), as in step 4 of module M00004.
14. D-Ribulose 5-phosphate <=> D-Ribulose 1,5-bisphosphate. Reaction R01523. No gene is listed for this step.

## C4-dicarboxylic acid cycle, phosphoenolpyruvate carboxykinase type (module M00170, partly present)
1. Phosphoenolpyruvate <=> Oxaloacetate. Reaction R00345. No gene is listed for this step.
2. Oxaloacetate <=> L-Aspartate. L-Aspartate + 2-Oxoglutarate <=> Oxaloacetate + L-Glutamate (R00355, EC 2.6.1.1). Catalysed by aspartate aminotransferase, cytoplasmic: TRUGW13939_01856, TRUGW13939_04169, TRUGW13939_09576; aspartate aminotransferase, mitochondrial: TRUGW13939_02743.
3. L-Aspartate <=> Oxaloacetate. Reaction R00355 (TRUGW13939_01856, TRUGW13939_04169, TRUGW13939_09576, TRUGW13939_02743), as in step 2 of module M00170.
4. Oxaloacetate <=> Phosphoenolpyruvate. ATP + Oxaloacetate <=> ADP + Phosphoenolpyruvate + CO2 (R00341, EC 4.1.1.49). Catalysed by phosphoenolpyruvate carboxykinase (ATP): TRUGW13939_05766.

## Further reactions
- Acetyl-CoA <=> Malonyl-CoA. ATP + Acetyl-CoA + HCO3- <=> ADP + Orthophosphate + Malonyl-CoA (R00742, EC 6.4.1.2). Catalysed by acetyl-CoA carboxylase / biotin carboxylase 1: TRUGW13939_06246.
- 3-Hydroxypropionyl-CoA <=> Propenoyl-CoA. 3-Hydroxypropionyl-CoA <=> Propenoyl-CoA + H2O (R03045, EC 4.2.1.17). Catalysed by enoyl-CoA hydratase: TRUGW13939_07816.
- Succinate <=> Fumarate. Quinone + Succinate <=> Hydroquinone + Fumarate (R02164, EC 1.3.5.1). Catalysed by succinate dehydrogenase (ubiquinone) flavoprotein subunit: TRUGW13939_04565; succinate dehydrogenase (ubiquinone) iron-sulfur subunit: TRUGW13939_01606; succinate dehydrogenase (ubiquinone) cytochrome b560 subunit: TRUGW13939_07656, TRUGW13939_08325.
- Fumarate <=> (S)-Malate. (S)-Malate <=> Fumarate + H2O (R01082, EC 4.2.1.2). Catalysed by fumarate hydratase, class II: TRUGW13939_04170.
- Crotonoyl-CoA <=> (S)-3-Hydroxybutanoyl-CoA. (S)-3-Hydroxybutanoyl-CoA <=> Crotonoyl-CoA + H2O (R03026, EC 4.2.1.17). Catalysed by enoyl-CoA hydratase: TRUGW13939_07816.
- Acetoacetyl-CoA <=> Acetyl-CoA. 2 Acetyl-CoA <=> CoA + Acetoacetyl-CoA (R00238, EC 2.3.1.9). Catalysed by acetyl-CoA C-acetyltransferase: TRUGW13939_01076, TRUGW13939_07066, TRUGW13939_11698.
- Pyruvate <=> Phosphoenolpyruvate. ATP + Pyruvate + H2O <=> AMP + Phosphoenolpyruvate + Orthophosphate (R00199, EC 2.7.9.2). Catalysed by pyruvate, water dikinase: TRUGW13939_04859.
- Pyruvate <=> Oxaloacetate. ATP + Pyruvate + HCO3- <=> ADP + Orthophosphate + Oxaloacetate (R00344, EC 6.4.1.1). Catalysed by pyruvate carboxylase: TRUGW13939_09858.
- Oxaloacetate <=> (S)-Malate. (S)-Malate + NAD+ <=> Oxaloacetate + NADH + H+ (R00342, EC 1.1.1.37). Catalysed by malate dehydrogenase: TRUGW13939_06967, TRUGW13939_07259.
- 2-Oxoglutarate <=> Isocitrate. Isocitrate + NADP+ <=> 2-Oxoglutarate + CO2 + NADPH + H+ (R00267, EC 1.1.1.42). Catalysed by isocitrate dehydrogenase: TRUGW13939_04422, TRUGW13939_04510.
- Isocitrate <=> cis-Aconitate. Isocitrate <=> cis-Aconitate + H2O (R01900, EC 4.2.1.3). Catalysed by aconitate hydratase: TRUGW13939_03222, TRUGW13939_05363, TRUGW13939_10584.
- cis-Aconitate <=> Citrate. Citrate <=> cis-Aconitate + H2O (R01325, EC 4.2.1.3). Catalysed by aconitate hydratase: TRUGW13939_03222, TRUGW13939_05363, TRUGW13939_10584.
- Citrate <=> Acetyl-CoA. ATP + Citrate + CoA <=> ADP + Orthophosphate + Acetyl-CoA + Oxaloacetate (R00352, EC 2.3.3.8). Catalysed by ATP citrate (pro-S)-lyase: TRUGW13939_05245, TRUGW13939_05246.
- 2-Oxoglutarate + Acetyl-CoA <=> (R)-2-Hydroxybutane-1,2,4-tricarboxylate. Acetyl-CoA + H2O + 2-Oxoglutarate <=> (R)-2-Hydroxybutane-1,2,4-tricarboxylate + CoA (R00271, EC 2.3.3.14). Catalysed by homocitrate synthase: TRUGW13939_02747.
- (R)-2-Hydroxybutane-1,2,4-tricarboxylate <=> (Z)-But-1-ene-1,2,4-tricarboxylate. (R)-2-Hydroxybutane-1,2,4-tricarboxylate <=> (Z)-But-1-ene-1,2,4-tricarboxylate + H2O (R03444, EC 4.2.1.-). Catalysed by homoaconitase: TRUGW13939_03333.
- (Z)-But-1-ene-1,2,4-tricarboxylate <=> Homoisocitrate. Homoisocitrate <=> (Z)-But-1-ene-1,2,4-tricarboxylate + H2O (R04371, EC 4.2.1.36). Catalysed by homoaconitate hydratase: TRUGW13939_08882.
- Homoisocitrate <=> 2-Oxoadipate. Homoisocitrate + NAD+ <=> 2-Oxoadipate + CO2 + NADH + H+ (R01934, EC 1.1.1.87). Catalysed by homoisocitrate dehydrogenase: TRUGW13939_00840.
- Oxaloacetate + Acetyl-CoA <=> Citrate. Citrate + CoA <=> Acetyl-CoA + H2O + Oxaloacetate (R00351, EC 2.3.3.1). Catalysed by citrate synthase: TRUGW13939_04275, TRUGW13939_07882, TRUGW13939_10863.
- Isocitrate <=> Oxalosuccinate. Isocitrate + NADP+ <=> Oxalosuccinate + NADPH + H+ (R01899, EC 1.1.1.42). Catalysed by isocitrate dehydrogenase: TRUGW13939_04422, TRUGW13939_04510.
- Oxalosuccinate <=> 2-Oxoglutarate. Oxalosuccinate <=> 2-Oxoglutarate + CO2 (R00268, EC 1.1.1.42). Catalysed by isocitrate dehydrogenase: TRUGW13939_04422, TRUGW13939_04510.
- 2-Oxoglutarate <=> L-Glutamate. L-Glutamate + NADP+ + H2O <=> 2-Oxoglutarate + Ammonia + NADPH + H+ (R00248, EC 1.4.1.4). Catalysed by glutamate dehydrogenase (NADP+): TRUGW13939_03478.
- 5-Oxopentanoate <=> Glutarate. 5-Oxopentanoate + NAD+ + H2O <=> Glutarate + NADH + H+ (R02401, EC 1.2.1.20). Catalysed by succinate-semialdehyde dehydrogenase / glutarate-semialdehyde dehydrogenase: TRUGW13939_01549, TRUGW13939_08860.
- Glutaryl-CoA <=> Crotonoyl-CoA. Glutaryl-CoA + Electron-transferring flavoprotein <=> Crotonoyl-CoA + Reduced electron-transferring flavoprotein + CO2 (R02488, EC 1.3.8.6). Catalysed by glutaryl-CoA dehydrogenase: TRUGW13939_11237.
- Glycine <=> L-Serine. 5,10-Methylenetetrahydrofolate + Glycine + H2O <=> Tetrahydrofolate + L-Serine (R00945, EC 2.1.2.1). Catalysed by glycine hydroxymethyltransferase: TRUGW13939_03625, TRUGW13939_06162.
- L-Serine <=> Hydroxypyruvate. L-Serine + Glyoxylate <=> Hydroxypyruvate + Glycine (R00588, EC 2.6.1.45). Catalysed by alanine-glyoxylate transaminase / serine-glyoxylate transaminase / serine-pyruvate transaminase: TRUGW13939_03231.
- Hydroxypyruvate <=> D-Glycerate. D-Glycerate + NAD+ <=> Hydroxypyruvate + NADH + H+ (R01388, EC 1.1.1.26). Catalysed by glyoxylate reductase: TRUGW13939_09172.
- 2-Phospho-D-glycerate <=> Phosphoenolpyruvate. 2-Phospho-D-glycerate <=> Phosphoenolpyruvate + H2O (R00658, EC 4.2.1.11). Catalysed by enolase 1/2/3: TRUGW13939_09816, TRUGW13939_10510.
- 5-Carboxy-2-pentenoyl-CoA <=> (3S)-3-Hydroxyadipyl-CoA. 5-Carboxy-2-pentenoyl-CoA + H2O <=> (3S)-3-Hydroxyadipyl-CoA (R06942, EC 4.2.1.17). Catalysed by enoyl-CoA hydratase: TRUGW13939_07816.
- (3S)-3-Hydroxyadipyl-CoA <=> 3-Oxoadipyl-CoA. (3S)-3-Hydroxyadipyl-CoA + NAD+ <=> 3-Oxoadipyl-CoA + NADH + H+ (R06941, EC 1.1.1.157). Catalysed by 3-hydroxybutyryl-CoA dehydrogenase: TRUGW13939_01989.
- Pyruvate <=> L-Alanine. L-Alanine + 2-Oxoglutarate <=> Pyruvate + L-Glutamate (R00258, EC 2.6.1.2). Catalysed by alanine transaminase: TRUGW13939_05781.
- Acetate <=> Acetyl phosphate. ATP + Acetate <=> ADP + Acetyl phosphate (R00315, EC 2.7.2.1). Catalysed by acetate kinase: TRUGW13939_03826.
- Acetate <=> Acetyl-CoA. ATP + Acetate + CoA <=> AMP + Diphosphate + Acetyl-CoA (R00235, EC 6.2.1.1). Catalysed by acetyl-CoA synthetase: TRUGW13939_02798.
- Formate + Tetrahydrofolate <=> 10-Formyltetrahydrofolate. Tetrahydrofolate + Formate + ATP <=> ADP + Orthophosphate + 10-Formyltetrahydrofolate (R00943, EC 6.3.4.3). Catalysed by methylenetetrahydrofolate dehydrogenase (NADP+) / methenyltetrahydrofolate cyclohydrolase / formyltetrahydrofolate synthetase: TRUGW13939_04511.
- 10-Formyltetrahydrofolate <=> 5,10-Methenyltetrahydrofolate. 5,10-Methenyltetrahydrofolate + H2O <=> 10-Formyltetrahydrofolate + H+ (R01655, EC 3.5.4.9). Catalysed by methylenetetrahydrofolate dehydrogenase (NADP+) / methenyltetrahydrofolate cyclohydrolase / formyltetrahydrofolate synthetase: TRUGW13939_04511.
- 5,10-Methenyltetrahydrofolate <=> 5,10-Methylenetetrahydrofolate. 5,10-Methylenetetrahydrofolate + NADP+ <=> 5,10-Methenyltetrahydrofolate + NADPH (R01220, EC 1.5.1.5). Catalysed by methylenetetrahydrofolate dehydrogenase (NADP+) / methenyltetrahydrofolate cyclohydrolase / formyltetrahydrofolate synthetase: TRUGW13939_04511.
- (2R)-3-Sulfolactate <=> 3-Sulfopyruvate. (2R)-3-Sulfolactate + NAD+ <=> 3-Sulfopyruvate + NADH + H+ (R07136, EC 1.1.1.37). Catalysed by malate dehydrogenase: TRUGW13939_06967, TRUGW13939_07259.
- D-Galactonate <=> 2-Dehydro-3-deoxy-D-galactonate. D-Galactonate <=> 2-Dehydro-3-deoxy-D-galactonate + H2O (R03033, EC 4.2.1.6). Catalysed by galactonate dehydratase: TRUGW13939_02224, TRUGW13939_03157.
- L-Aspartate <=> 4-Phospho-L-aspartate. ATP + L-Aspartate <=> ADP + 4-Phospho-L-aspartate (R00480, EC 2.7.2.4). Catalysed by aspartate kinase: TRUGW13939_07962.
- 4-Phospho-L-aspartate <=> L-Aspartate 4-semialdehyde. L-Aspartate 4-semialdehyde + Orthophosphate + NADP+ <=> 4-Phospho-L-aspartate + NADPH + H+ (R02291, EC 1.2.1.11). Catalysed by aspartate-semialdehyde dehydrogenase: TRUGW13939_00707.
- 3-Oxopropanoate <=> Acetyl-CoA. 3-Oxopropanoate + CoA + NAD+ <=> Acetyl-CoA + CO2 + NADH + H+ (R00705, EC 1.2.1.18, 1.2.1.27). Catalysed by malonate-semialdehyde dehydrogenase (acetylating) / methylmalonate-semialdehyde dehydrogenase: TRUGW13939_02664, TRUGW13939_04052, TRUGW13939_04933, TRUGW13939_11988.
- 3-Oxopropanoate <=> Acetyl-CoA. 3-Oxopropanoate + CoA + NADP+ <=> Acetyl-CoA + CO2 + NADPH + H+ (R00706, EC 1.2.1.18). Catalysed by malonate-semialdehyde dehydrogenase (acetylating) / methylmalonate-semialdehyde dehydrogenase: TRUGW13939_02664, TRUGW13939_04052, TRUGW13939_04933, TRUGW13939_11988.
- D-Fructose 6-phosphate <=> D-Fructose 1,6-bisphosphate. ATP + D-Fructose 6-phosphate <=> ADP + D-Fructose 1,6-bisphosphate (R00756, EC 2.7.1.11). Catalysed by 6-phosphofructokinase 1: TRUGW13939_07397.
- (S)-Malate <=> Pyruvate + CO2. (S)-Malate + NADP+ <=> Pyruvate + CO2 + NADPH + H+ (R00216, EC 1.1.1.40). Catalysed by malate dehydrogenase (oxaloacetate-decarboxylating)(NADP+): TRUGW13939_06210.
- 2-Methylcitrate <=> (Z)-But-2-ene-1,2,3-tricarboxylate. 2-Methylcitrate <=> (Z)-But-2-ene-1,2,3-tricarboxylate + H2O (R04424, EC 4.2.1.79). Catalysed by 2-methylcitrate dehydratase: TRUGW13939_04269.
- Acetaldehyde <=> Acetate. Acetaldehyde + NAD+ + H2O <=> Acetate + NADH + H+ (R00710, EC 1.2.1.3). Catalysed by aldehyde dehydrogenase (NAD+): TRUGW13939_00190, TRUGW13939_02044, TRUGW13939_02051, TRUGW13939_04436, TRUGW13939_04594, TRUGW13939_08615, TRUGW13939_08802, TRUGW13939_09007, TRUGW13939_09390, TRUGW13939_09906, TRUGW13939_10261, TRUGW13939_11946.
- Ethylene oxide <=> Ethylene glycol. Ethylene oxide + H2O <=> Ethylene glycol (R05842, EC 3.3.2.10). Catalysed by soluble epoxide hydrolase / lipid-phosphate phosphatase: TRUGW13939_04437, TRUGW13939_05195, TRUGW13939_08349.
- Glycolate <=> Glyoxylate. Glycolate + NAD+ <=> Glyoxylate + NADH + H+ (R00717, EC 1.1.1.26). Catalysed by glyoxylate reductase: TRUGW13939_09172.
- 3-Hydroxypropanoate <=> 3-Oxopropanoate. 3-Hydroxypropanoate + NAD+ <=> 3-Oxopropanoate + NADH + H+ (R01608, EC 1.1.1.59). Catalysed by 3-hydroxyisobutyrate/3-hydroxypropionate dehydrogenase: TRUGW13939_00127, TRUGW13939_00885, TRUGW13939_00890, TRUGW13939_03164, TRUGW13939_03169.
- Succinate <=> Succinyl-CoA. ITP + Succinate + CoA <=> IDP + Orthophosphate + Succinyl-CoA (R00727, EC 6.2.1.4). Catalysed by succinyl-CoA synthetase alpha subunit: TRUGW13939_03086; succinyl-CoA synthetase beta subunit: TRUGW13939_02002, TRUGW13939_11630.
- Fumarate + Acetoacetate <=> 4-Fumarylacetoacetate. Acetoacetate + Fumarate <=> 4-Fumarylacetoacetate + H2O (R01364, EC 3.7.1.2). Catalysed by fumarylacetoacetase: TRUGW13939_01223, TRUGW13939_05731, TRUGW13939_08070, TRUGW13939_08310, TRUGW13939_08976, TRUGW13939_10128.
- (S)-Malate <=> Glyoxylate. (S)-Malate + CoA <=> Acetyl-CoA + H2O + Glyoxylate (R00472, EC 2.3.3.9). Catalysed by malate synthase: TRUGW13939_04297.
- Pyruvate <=> Phosphoenolpyruvate. ATP + Pyruvate <=> ADP + Phosphoenolpyruvate (R00200, EC 2.7.1.40). Catalysed by pyruvate kinase: TRUGW13939_00849.
- Pyruvate <=> Acetyl-CoA. Pyruvate + CoA + NAD+ <=> Acetyl-CoA + CO2 + NADH + H+ (R00209, EC 1.2.1.104). Catalysed by pyruvate dehydrogenase E1 component subunit alpha: TRUGW13939_06561, TRUGW13939_11437; pyruvate dehydrogenase E1 component subunit beta: TRUGW13939_07293; dihydrolipoyl dehydrogenase: TRUGW13939_01820; pyruvate dehydrogenase E2 component (dihydrolipoyllysine-residue acetyltransferase): TRUGW13939_06973.
- Pyruvate + Succinate semialdehyde <=> 2,4-Dihydroxyhept-2-enedioate. Succinate semialdehyde + Pyruvate <=> 2,4-Dihydroxyhept-2-enedioate (R01647, EC 4.1.2.52). Catalysed by 4-hydroxy-2-oxoheptanedioate aldolase: TRUGW13939_00249, TRUGW13939_07212, TRUGW13939_09009, TRUGW13939_11928.
- Succinate semialdehyde <=> Succinate. Succinate semialdehyde + NAD+ + H2O <=> Succinate + NADH + H+ (R00713, EC 1.2.1.16). Catalysed by succinate-semialdehyde dehydrogenase / glutarate-semialdehyde dehydrogenase: TRUGW13939_01549, TRUGW13939_08860.
- Succinate semialdehyde <=> Succinate. Succinate semialdehyde + NADP+ + H2O <=> Succinate + NADPH + H+ (R00714, EC 1.2.1.16, 1.2.1.79). Catalysed by succinate-semialdehyde dehydrogenase / glutarate-semialdehyde dehydrogenase: TRUGW13939_01549, TRUGW13939_08860.
- (S)-3-Hydroxybutanoyl-CoA <=> Acetoacetyl-CoA. (S)-3-Hydroxybutanoyl-CoA + NADP+ <=> Acetoacetyl-CoA + NADPH + H+ (R01976, EC 1.1.1.157). Catalysed by 3-hydroxybutyryl-CoA dehydrogenase: TRUGW13939_01989.
- L-Glutamate <=> L-Glutamine. 2 L-Glutamate + NAD+ <=> L-Glutamine + 2-Oxoglutarate + NADH + H+ (R00093, EC 1.4.1.14). Catalysed by glutamate synthase (NADH): TRUGW13939_11475.
- L-Glutamate <=> 2-Oxoglutarate. L-Glutamate + NAD+ + H2O <=> 2-Oxoglutarate + Ammonia + NADH + H+ (R00243, EC 1.4.1.2). Catalysed by glutamate dehydrogenase: TRUGW13939_06062.
- 2-Oxoglutarate <=> Succinyl-CoA. 2-Oxoglutarate + CoA + NAD+ <=> Succinyl-CoA + CO2 + NADH + H+ (R08549, EC 1.2.1.105). Catalysed by 2-oxoglutarate dehydrogenase E1 component: TRUGW13939_02867; dihydrolipoyl dehydrogenase: TRUGW13939_01820; 2-oxoglutarate dehydrogenase E2 component (dihydrolipoamide succinyltransferase): TRUGW13939_11575.
- L-Glutamate <=> 4-Aminobutanoate. L-Glutamate <=> 4-Aminobutanoate + CO2 (R00261, EC 4.1.1.15). Catalysed by glutamate decarboxylase: TRUGW13939_03867, TRUGW13939_06600, TRUGW13939_07138.
- 4-Aminobutanoate <=> Succinate semialdehyde. 4-Aminobutanoate + 2-Oxoglutarate <=> Succinate semialdehyde + L-Glutamate (R01648, EC 2.6.1.19). Catalysed by 4-aminobutyrate aminotransferase / (S)-3-amino-2-methylpropionate transaminase: TRUGW13939_08044, TRUGW13939_08858.
